One subsystem of KBase model GCF_000016285.1, a genome-scale metabolic model of Allorhizobium ampelinum S4: 5 reactions and 7 genes.
The model file names no subsystems; reactions are grouped by the subsystem or pathway that their identifiers have in BiGG, VMH, KEGG or MetaCyc, so a group may be only a fragment of its pathway.

1. 1D-myo-Inositol 1-phosphate phosphohydrolase, EC 3.1.3.25
   H2O + Inositol 1-phosphate => Phosphate + L-Inositol  (cytosol)
   Genes: AVI_RS14505 and AVI_RS19960 and AVI_RS10595

2. 1D-myo-Inositol 4-phosphate phosphohydrolase, EC 3.1.3.25
   H2O + Inositol 4-phosphate => Phosphate + L-Inositol  (cytosol)
   Genes: AVI_RS14505 and AVI_RS19960 and AVI_RS10595

3. 2,4,6/3,5-Pentahydroxycyclohexanone hydro-lyase, EC 4.2.1.44
   2-Inosose => H2O + DKDI  (cytosol)
   Genes: AVI_RS00365 and AVI_RS27550

4. 3D-(3,5/4)-Trihydroxycyclohexane-1,2-dione acylhydrolase (decyclizing), EC 3.7.1.-, 3.7.1.22
   H2O + DKDI => H+ + 5-Deoxy glucuronic acid  (cytosol)
   Genes: AVI_RS00360

5. 5-Deoxy-glucuranate isomerase, EC 5.3.1.-
   5-Deoxy glucuronic acid <=> DKH  (cytosol)
   Genes: AVI_RS00375

Genes: AVI_RS14505, AVI_RS19960, AVI_RS10595, AVI_RS00375, AVI_RS00365, AVI_RS27550, AVI_RS00360

Subsystem: Inositol phosphate metabolism